Path2Models BMID000000141572: Biosynthesis of ansamycins
Organism: Parvularcula bermudensis (strain ATCC BAA-594 / HTCC2503 / KCTC 12087)
1 reaction and 1 gene.
The model assigns no subsystems; reactions are grouped by the KEGG pathway of their KEGG reaction, so a group may be only a fragment of its pathway. Arrows are two-way because the pipeline did not curate directions.

1. sedoheptulose-7-phosphate:D-glyceraldehyde-3-phosphate glycolaldehydetransferase (MNXR60191_i), EC 2.2.1.-, 2.2.1.1
   sedoheptulose 7-phosphate(2-) + 1-deoxy-1-imino-D-erythrose 4-phosphate <=> 3-amino-3-deoxy-D-fructose 6-phosphate + D-ribose 5-phosphate  (intracellular)
   Genes: PB2503_02742
   KEGG R06590